Path2Models BMID000000140237: Tyrosine metabolism
Organism: Campylobacter jejuni subsp. jejuni serotype HS:41 (strain ICDCCJ07001)
3 reactions and 2 genes.
The model assigns no subsystems; reactions are grouped by the KEGG pathway of their KEGG reaction, so a group may be only a fragment of its pathway. Arrows are two-way because the pipeline did not curate directions.

reaction | equation | compartment | EC | gene rule | PMID
MNXR32524_i: L-tyrosine:2-oxoglutarate aminotransferase | 2-oxoglutarate + L-tyrosine zwitterion <-> 3-(4-hydroxyphenyl)pyruvate + L-glutamate | intracellular | 2.6.1.1, 2.6.1.5, 2.6.1.57, 2.6.1.9 | ICDCCJ_734 or ICDCCJ_289 | -
MNXR14134_i: L-Tyrosine:oxygen oxidoreductase (deaminating) | H(+) + H2O + dioxygen + L-tyrosine zwitterion <-> H(+) + NH4(+) + 3-(4-hydroxyphenyl)pyruvate + hydrogen peroxide | intracellular | 1.4.3.2 | ICDCCJ_289 or ICDCCJ_734 | -
MNXR18726_i: L-tyrosine:pyruvate aminotransferase | pyruvate + L-tyrosine zwitterion <-> 3-(4-hydroxyphenyl)pyruvate + L-alanine zwitterion | intracellular | 2.6.1.58 | ICDCCJ_289 or ICDCCJ_734 | -